Starch and sucrose metabolism in Streptococcus pneumoniae GA05245
Subsystem of AGORA2 Streptococcus pneumoniae GA05245, a genome-scale metabolic model of Streptococcus pneumoniae GA05245, version 2.01. It holds 20 reactions and 8 genes.

1. Amylomaltase (maltotriose), EC 2.4.1.25
   Maltose + maltotriose -> D-glucose + Maltotetraose  (cytosol)
   Genes: CN83_RS0110705

2. beta-glucosidase (methyl-alpha-D-glucoside), EC 3.2.1.21
   Water + alpha-Methyl-D-glucoside <-> D-glucose + methanol  (cytosol)
   Genes: CN83_RS0101335 or CN83_RS0110165

3. beta-glucosidase, EC 3.2.1.21
   Water + beta-Methylglucoside <-> D-glucose + methanol  (cytosol)
   Genes: CN83_RS0110165 or CN83_RS0101335

4. Amylomaltase (maltotetraose), EC 2.4.1.25
   Maltose + Maltotetraose -> D-glucose + maltopentaose  (cytosol)
   Genes: CN83_RS0110705

5. Amylomaltase (maltopentaose), EC 2.4.1.25
   Maltose + maltopentaose -> D-glucose + Maltohexaose  (cytosol)
   Genes: CN83_RS0110705

6. Amylomaltase (maltohexaose), EC 2.4.1.25
   Maltose + Maltohexaose -> D-glucose + maltoheptaose  (cytosol)
   Genes: CN83_RS0110705

7. Maltodextrin phosphorylase (maltoheptaose), EC 2.4.1.1
   maltoheptaose + hydrogenphosphate <-> D-Glucose 1-phosphate + Maltohexaose  (cytosol)
   Genes: CN83_RS0110700

8. Maltodextrin phosphorylase (maltopentaose), EC 2.4.1.1
   maltopentaose + hydrogenphosphate <-> D-Glucose 1-phosphate + Maltotetraose  (cytosol)
   Genes: CN83_RS0110700

9. Maltodextrin phosphorylase (maltohexaose), EC 2.4.1.1
   Maltohexaose + hydrogenphosphate <-> D-Glucose 1-phosphate + maltopentaose  (cytosol)
   Genes: CN83_RS0110700

10. Alpha-Amylase, Extracellular (Glygn2 -> Glygn4)
   glycogen, structure 2 (glycogenin-1,6-{7[1,4-Glc], 4[1,4-Glc]}) + 8 Water -> 8 D-glucose + glycogen, structure 4 (glycogenin-1,6-{2[1,4-Glc], [1,4-Glc]})  (extracellular space)

11. Oligo-1, 6-Glucosidase (Glygn4 -> Glygn5), Extracellular
   glycogen, structure 4 (glycogenin-1,6-{2[1,4-Glc], [1,4-Glc]}) + Water -> D-glucose + glycogen, structure 5 (glycogenin-2[1,4-Glc])  (extracellular space)

12. Glucoamylase, Extracellular (Glygn5 -> Malt)
   glycogen, structure 5 (glycogenin-2[1,4-Glc]) + Water -> Tyr-194 of apo-glycogenin protein (primer for glycogen synthesis) + Maltose  (extracellular space)

13. 1,4-beta-D-Glucan glucohydrolase, EC 3.2.1.21
   cellobiose + Water -> 2 D-glucose  (cytosol)
   Genes: CN83_RS0110165 or CN83_RS0101335

14. beta-fructofuranosidase, EC 3.2.1.26
   Water + Sucrose 6-phosphate -> D-Fructose + D-Glucose 6-phosphate  (cytosol)

15. glycogen synthase (ADPGlc), EC 2.4.1.21
   ADP alpha-D-glucoside(2-) -> ADP + Glycogen + proton  (cytosol)
   Genes: CN83_RS0105335

16. glycogen phosphorylase
   Glycogen + hydrogenphosphate -> D-Glucose 1-phosphate  (cytosol)
   Genes: CN83_RS0110700

17. Alpha-Glucosidase, EC 3.2.1.20
   Water + Maltose -> 2 D-glucose  (cytosol)
   Genes: CN83_RS0101495

18. maltose-6-phosphate hydrolase, EC 3.2.1.122
   Water + Maltose 6-phosphate -> D-Glucose 6-phosphate + D-glucose  (cytosol)

19. maltose O-acetyltransferase, EC 2.3.1.79
   Acetyl-CoA + Maltose <-> Acetyl-maltose + Coenzyme A  (cytosol)
   Genes: CN83_RS0108685

20. trehalose-6-phosphate hydrolase, EC 3.2.1.93
   Water + alpha,alpha-Trehalose 6-phosphate -> D-Glucose 6-phosphate + D-glucose  (cytosol)
   Genes: CN83_RS0109295